Selenocompound metabolism in Staphylococcus aureus subsp. aureus str. Newman
Subsystem of 426430.24 (emmamglass/PATHGENN), a genome-scale metabolic model of Staphylococcus aureus subsp. aureus str. Newman. It holds 7 reactions and 23 genes.
The model file names no subsystems; reactions are grouped by the subsystem or pathway that their identifiers have in BiGG, VMH, KEGG or MetaCyc, so a group may be only a fragment of its pathway.
Identifiers like fpf:DCC35_03125 are KEGG genes, often of other species, which seem to stand in for this genome's matching genes.

1. Hydrogen selenide:NADP+ oxidoreductase, EC 1.8.1.-, 1.8.1.9
   Selenite + 3 NADPH + 4 H+ ⇌ Selenide + 3 H2O + 3 NADP  (cytosol)
   Genes: fpf:DCC35_03125 or msal:DSM43276_02439 or sphz:E3D81_00260 or myn:MyAD_13165 or kyr:CVV65_01460 or oca:OCAR_5358 or tnr:Thena_0898 or elm:ELI_0642 or sam:MW1368 or sau:SA0719

2. Selenide,Water Dikinase, EC 2.7.9.3
   H2O + ATP + Selenide ⇌ Selenophosphate + Phosphate + AMP + H+  (cytosol)
   Genes: thw:BMG03_15990

3. methaneselenol:NADP+ oxidoreductase, EC 1.8.1.9
   Methylselenic acid + 2 NADPH + 3 H+ ⇌ Methaneselenol + 2 H2O + 2 NADP  (cytosol)
   Genes: fpf:DCC35_03125 or msal:DSM43276_02439 or sphz:E3D81_00260 or myn:MyAD_13165 or kyr:CVV65_01460 or oca:OCAR_5358 or tnr:Thena_0898 or elm:ELI_0642 or sam:MW1368 or sau:SA0719

4. ATP:selenate adenylyltransferase, EC 2.7.7.4
   Selenate + ATP ⇌ PPi + Adenylylselenate  (cytosol)
   Genes: pcay:FRD00_13355 or pmob:HG718_01310 or aeh:Mlg_1260 or gur:Gura_3828 or aoz:HUE56_19560 or bju:BJ6T_83700

5. O-phosphorylhomoserine phosphate-lyase (adding selenocysteine), EC 2.5.1.48
   O-Phosphorylhomoserine + Selenocysteine ⇌ Phosphate + Selenocystathionine  (cytosol)
   Genes: sau:SA0347

6. Selenocystathionine L-homocysteine-lyase (deaminating), EC 4.4.1.8
   Selenocystathionine + H2O ⇌ NH3 + Pyruvate + Selenohomocysteine  (cytosol)
   Genes: sac:SACOL0430 or fia:NA23_01565

7. 5-methyltetrahydropteroyltri-L-glutamate:L-selenohomocysteine Se-methyltransferase, EC 2.1.1.13, 2.1.1.14
   Selenohomocysteine + 5-Methyltetrahydropteroyltri-L-glutamate ⇌ Selenomethionine + Tetrahydropteroyltri-L-glutamate  (cytosol)
   Genes: sac:SACOL0428 or daa:AKL17_2636 or sagr:SAIL_20510

Genes: fpf:DCC35_03125, msal:DSM43276_02439, sphz:E3D81_00260, myn:MyAD_13165, kyr:CVV65_01460, oca:OCAR_5358, tnr:Thena_0898, elm:ELI_0642, sam:MW1368, sau:SA0719, pcay:FRD00_13355, pmob:HG718_01310, aeh:Mlg_1260, gur:Gura_3828, aoz:HUE56_19560, bju:BJ6T_83700, sac:SACOL0428, daa:AKL17_2636, sagr:SAIL_20510, sac:SACOL0430, fia:NA23_01565, thw:BMG03_15990, sau:SA0347